Path2Models BMID000000142374: D-Glutamine and D-glutamate metabolism
Organism: Zymomonas mobilis subsp. mobilis (strain ATCC 10988 / DSM 424 / LMG 404 / NCIMB 8938 / NRRL B-806 / ZM1)
6 reactions and 7 genes.
The model assigns no subsystems; reactions are grouped by the KEGG pathway of their KEGG reaction, so a group may be only a fragment of its pathway. Arrows are two-way because the pipeline did not curate directions.

1. UDP-N-acetylmuramoyl-L-alanine:D-glutamate ligase(ADP-forming), EC 6.3.2.9
   H(+) + ADP + phosphate + UDP-N-acetylmuramoyl-L-alanyl-D-glutamate(4-) <-> UDP-N-acetylmuramoyl-L-alaninate(3-) + ATP + D-glutamate  (intracellular)
   Genes: Zmob_0465

2. glutamate racemase, EC 5.1.1.3
   L-glutamate <-> D-glutamate  (intracellular)
   Genes: Zmob_0133

3. UDP-N-acetylmuramate:L-alanine ligase (ADP-forming), EC 6.3.2.8
   H(+) + UDP-N-acetylmuramoyl-L-alaninate(3-) + ADP + phosphate <-> ATP + L-alanine zwitterion + UDP-N-acetyl-alpha-D-muramate  (intracellular)
   Genes: Zmob_0462

4. L-Glutamine amidohydrolase, EC 1.4.1.13, 1.4.7.1, 3.5.1.2, 3.5.1.38, 4.3.3.6, 6.3.5.4, 6.3.5.5
   H2O + L-glutamine zwitterion <-> NH4(+) + L-glutamate  (intracellular)
   Genes: Zmob_1019

5. L-glutamate:NAD+ oxidoreductase (deaminating), EC 1.4.1.2, 1.4.1.3, 1.4.1.4
   H2O + NAD(+) + L-glutamate <-> H(+) + NADH(2-) + NH4(+) + 2-oxoglutarate  (intracellular)
   Genes: Zmob_0208 or Zmob_0209 or Zmob_0884

6. L-Glutamate:NADP+ oxidoreductase (deaminating), EC 1.4.1.13, 1.4.1.2, 1.4.1.3, 1.4.1.4
   H2O + NADP(+) + L-glutamate <-> H(+) + NH4(+) + 2-oxoglutarate + NADPH  (intracellular)
   Genes: Zmob_0208 or Zmob_0209 or Zmob_0884

Genes: Zmob_0462, Zmob_0465, Zmob_0133, Zmob_1019, Zmob_0208, Zmob_0209, Zmob_0884